A KEGG organism pathway
Organism: Pseudomonas aeruginosa PA38182 (Prokaryotes > Bacteria > other Gammaproteobacteria > Pseudomonas)
The steps and any description are KEGG's general ones. This genome's genes are matched to them by orthology.
Only part of this genome's gene assignments is listed here.

Reaction sequence 1:
Step 1: 5-Phospho-alpha-D-ribose 1-diphosphate <=> 1-(5-Phospho-D-ribosyl)-ATP. 1-(5-Phospho-D-ribosyl)-ATP + Diphosphate <=> ATP + 5-Phospho-alpha-D-ribose 1-diphosphate (R01071, EC 2.4.2.17). Catalysed by ATP phosphoribosyltransferase: hisG (BN889_04946); ATP phosphoribosyltransferase regulatory subunit: hisZ (BN889_05478).
Step 2: 1-(5-Phospho-D-ribosyl)-ATP => Phosphoribosyl-AMP. 1-(5-Phospho-D-ribosyl)-ATP + H2O <=> Phosphoribosyl-AMP + Diphosphate (R04035, EC 3.6.1.31). Catalysed by phosphoribosyl-ATP pyrophosphohydrolase: hisE (BN889_05628).
Step 3: Phosphoribosyl-AMP => 5-(5-Phospho-D-ribosylaminoformimino)-1-(5-phosphoribosyl)-imidazole-4-carboxamide. Phosphoribosyl-AMP + H2O <=> 5-(5-Phospho-D-ribosylaminoformimino)-1-(5-phosphoribosyl)-imidazole-4-carboxamide (R04037, EC 3.5.4.19). Catalysed by phosphoribosyl-AMP cyclohydrolase: hisI (BN889_05627).
Step 4: 5-(5-Phospho-D-ribosylaminoformimino)-1-(5-phosphoribosyl)-imidazole-4-carboxamide <=> N-(5'-Phospho-D-1'-ribulosylformimino)-5-amino-1-(5''-phospho-D-ribosyl)-4-imidazolecarboxamide (R04640, EC 5.3.1.16). Catalysed by phosphoribosylformimino-5-aminoimidazole carboxamide ribotide isomerase: hisA (BN889_05715).
Step 5: N-(5'-Phospho-D-1'-ribulosylformimino)-5-amino-1-(5''-phospho-D-ribosyl)-4-imidazolecarboxamide => D-erythro-1-(Imidazol-4-yl)glycerol 3-phosphate. N-(5'-Phospho-D-1'-ribulosylformimino)-5-amino-1-(5''-phospho-D-ribosyl)-4-imidazolecarboxamide + L-Glutamine <=> D-erythro-1-(Imidazol-4-yl)glycerol 3-phosphate + 1-(5'-Phosphoribosyl)-5-amino-4-imidazolecarboxamide + L-Glutamate (R04558, EC 4.3.2.10). Catalysed by imidazole glycerol-phosphate synthase subunit HisF: hisF1 (BN889_05714), BN889_06739; imidazole glycerol-phosphate synthase subunit HisH: hisH (BN889_05717), BN889_06740.
Step 6: D-erythro-1-(Imidazol-4-yl)glycerol 3-phosphate => 3-(Imidazol-4-yl)-2-oxopropyl phosphate. D-erythro-1-(Imidazol-4-yl)glycerol 3-phosphate <=> 3-(Imidazol-4-yl)-2-oxopropyl phosphate + H2O (R03457, EC 4.2.1.19). Catalysed by imidazoleglycerol-phosphate dehydratase: hisB (BN889_05718).
Step 7: 3-(Imidazol-4-yl)-2-oxopropyl phosphate <=> L-Histidinol phosphate. L-Histidinol phosphate + 2-Oxoglutarate <=> 3-(Imidazol-4-yl)-2-oxopropyl phosphate + L-Glutamate (R03243, EC 2.6.1.9). Catalysed by histidinol-phosphate aminotransferase: BN889_02760, hisC2 (BN889_03515), hisC1 (BN889_04944).
Step 8: L-Histidinol phosphate => L-Histidinol. L-Histidinol phosphate + H2O <=> L-Histidinol + Orthophosphate (R03013, EC 3.1.3.15). Catalysed by histidinol-phosphatase (PHP family): hisK (BN889_07218).
Step 9: L-Histidinol => L-Histidinal. L-Histidinol + NAD+ <=> L-Histidinal + NADH + H+ (R03012, EC 1.1.1.23). Catalysed by histidinol dehydrogenase: hisD (BN889_04945).
Step 10: L-Histidinal => L-Histidine. L-Histidinal + H2O + NAD+ <=> L-Histidine + NADH + H+ (R01163, EC 1.1.1.23). Catalysed by histidinol dehydrogenase: hisD.

Reaction sequence 2:
Step 1: L-Histidine => Urocanate. L-Histidine <=> Urocanate + Ammonia (R01168, EC 4.3.1.3). Catalysed by histidine ammonia-lyase: BN889_05658, hutH1 (BN889_05664).
Step 2: Urocanate => 4-Imidazolone-5-propanoate. 4-Imidazolone-5-propanoate <=> Urocanate + H2O (R02914, EC 4.2.1.49). Catalysed by urocanate hydratase: hutU (BN889_05666).
Step 3: 4-Imidazolone-5-propanoate => N-Formimino-L-glutamate. 4-Imidazolone-5-propanoate + H2O <=> N-Formimino-L-glutamate (R02288, EC 3.5.2.7). Catalysed by imidazolonepropionase: hutI (BN889_05657).
Step 4: N-Formimino-L-glutamate => N-Formyl-L-glutamate. N-Formimino-L-glutamate + H2O <=> N-Formyl-L-glutamate + Ammonia (R02286, EC 3.5.3.13). Catalysed by formimidoylglutamate deiminase: hutF (BN889_05673).
Step 5: N-Formyl-L-glutamate => L-Glutamate. N-Formyl-L-glutamate + H2O <=> Formate + L-Glutamate (R00525, EC 3.5.1.68). Catalysed by N-formylglutamate deformylase: hutG (BN889_05656).
  Alternative to steps 4-5: N-Formimino-L-glutamate => L-Glutamate. N-Formimino-L-glutamate + H2O <=> L-Glutamate + Formamide (R02285, EC 3.5.3.8). Catalysed by formiminoglutamase: BN889_03525.

Further reactions:
  L-Glutamate + L-Cysteine => gamma-L-Glutamyl-L-cysteine. ATP + L-Glutamate + L-Cysteine <=> ADP + Orthophosphate + gamma-L-Glutamyl-L-cysteine (R00894, EC 6.3.2.2). Catalysed by glutamate---cysteine ligase: gshA (BN889_05788).
  Imidazole-4-acetaldehyde => Imidazole-4-acetate. Imidazole-4-acetaldehyde + NAD+ + H2O <=> Imidazole-4-acetate + NADH + H+ (R04065, EC 1.2.1.3). Catalysed by aldehyde dehydrogenase (NAD+): BN889_03191.
  N-Methylhistamine => Methylimidazole acetaldehyde. N-Methylhistamine + H2O + Oxygen <=> Methylimidazole acetaldehyde + Ammonia + Hydrogen peroxide (R04674, EC 1.4.3.4). Catalysed by monoamine oxidase: BN889_00490.

This pathway is Histidine metabolism - Pseudomonas aeruginosa PA38182.
KEGG pathway paeu00340
Class: Metabolism > Amino acid metabolism

Modules complete in this genome:
  Histidine biosynthesis, PRPP => histidine (M00026)
  Histidine degradation, histidine => N-formiminoglutamate => glutamate (M00045)
